# Cardiolipin Biosynthesis CL(16:1(9Z)/16:1(9Z)/18:4(6Z,9Z,12Z,15Z)/18:2(9Z,12Z)) (SMP0209786)

Organism: Homo sapiens
Category: Metabolic

## Summary
Cardiolipin (CL) is an important component of the inner mitochondrial membrane where it constitutes about 20% of the total lipid composition. It is essential for the optimal function of numerous enzymes that are involved in mitochondrial energy metabolism (Wikipedia). Cardiolipin biosynthesis occurs mainly in the mitochondria, but there also exists an alternative synthesis route for CDP-diacylglycerol that takes place in the endoplasmic reticulum. This second route may supplement this pathway. All membrane-localized enzymes are coloured dark green in the image. First, dihydroxyacetone phosphate (or glycerone phosphate) from glycolysis is used by the cytosolic enzyme glycerol-3-phosphate dehydrogenase [NAD(+)] to synthesize sn-glycerol 3-phosphate. Second, the mitochondrial outer membrane enzyme glycerol-3-phosphate acyltransferase esterifies an acyl-group to the sn-1 position of sn-glycerol 3-phosphate to form 1-acyl-sn-glycerol 3-phosphate (lysophosphatidic acid or LPA). Third, the enzyme 1-acyl-sn-glycerol-3-phosphate acyltransferase converts LPA into phosphatidic acid (PA or 1,2-diacyl-sn-glycerol 3-phosphate) by esterifying an acyl-group to the sn-2 position of the glycerol backbone. PA is then transferred to the inner mitochondrial membrane to continue cardiolipin synthesis. Fourth, magnesium-dependent phosphatidate cytidylyltransferase catalyzes the conversion of PA into CDP-diacylglycerol. Fifth, CDP-diacylglycerol--glycerol-3-phosphate 3-phosphatidyltransferase synthesizes phosphatidylglycerophosphate (PGP). Sixth, phosphatidylglycerophosphatase and protein-tyrosine phosphatase dephosphorylates PGP to form phosphatidylglycerol (PG). Last, cardiolipin synthase catalyzes the synthesis of cardiolipin by transferring a phosphatidyl group from a second CDP-diacylglycerol to PG. It requires a divalent metal cation cofactor.

## References
PMID 16678169, PMID 21173190, PMID 22409430, PMID 18238778, PMID 24549054, PMID 7772607, PMID 14702039, PMID 17974005